Glutathione metabolism in Escherichia coli KTE186
Subsystem of AGORA2 Escherichia coli KTE186, a genome-scale metabolic model of Escherichia coli KTE186, version 2.01. It holds 12 reactions and 23 genes.

1. Alanyl Aminopeptidase (Cys-Gly) (AMPTASECG), EC 3.4.11.1, 3.4.11.2, 3.4.11.23, 3.4.13.-, 3.4.13.18
   L-cysteinylglycine + Water → L-cysteine + Glycine  (cytosol)
   Genes: (A13I_RS11145 or WP_001018194.1) or A13I_RS12525 or A13I_RS23110 or A13I_RS07335 or A13I_RS10700 or A13I_RS08375 or (WP_000133524.1 or A13I_RS22450) or (A13I_RS08375 or A13I_RS12355)
   Rhea 28786; KEGG R00899; MetaNetX MNXR95828

2. Gamma-Glutamylcysteine Synthetase (GLUCYS), EC 6.3.2.2
   ATP + L-cysteine + L-glutamate → ADP + gamma-L-Glutamyl-L-cysteine + proton + hydrogenphosphate  (cytosol)
   Genes: WP_001130668.1 or A13I_RS21830 or WP_000611804.1
   Rhea 13288; KEGG R00894; MetaNetX MNXR100074

3. Glutathione Synthetase (GTHS), EC 6.3.2.3
   ATP + gamma-L-Glutamyl-L-cysteine + Glycine → ADP + Reduced glutathione + proton + hydrogenphosphate  (cytosol)
   Genes: A13I_RS20575 or WP_000593259.1
   Rhea 13560; KEGG R00497; MetaNetX MNXR100450

4. Glutathione: 15-HPETE oxidoreductase (GOR)
   15(S)-HPETE(1-) + 2 Reduced glutathione ⇌ Oxidized glutathione + Water + (15S)-15-Hydroxy-5,8,11-cis-13-trans-eicosatetraenoate  (cytosol)
   Genes: WP_001154175.1 or A13I_RS03110

5. glutathione disulfide reductase (GTHRD), EC 1.8.1.7
   2 Reduced glutathione + Nicotinamide adenine dinucleotide phosphate ⇌ Oxidized glutathione + proton + Nicotinamide adenine dinucleotide phosphate - reduced  (cytosol)
   Genes: A13I_RS17095
   MetaNetX MNXR2826

6. Glutathione Peroxidase (GTHP), EC 1.11.1.9
   2 Reduced glutathione + Hydrogen peroxide → Oxidized glutathione + 2 Water  (cytosol)
   Genes: (A13I_RS03110 or WP_001154175.1) or (WP_001154175.1 or A13I_RS03110)
   MetaNetX MNXR2828

7. Glutathione:poly(4-glutamyl-cysteinyl)glycine 4-glutamylcysteinyltransferase (PGCGGCT)
   (gamma-Glutamylcysteine)n-glycine + Reduced glutathione ⇌ [Glu(-Cys)]n+1-Gly + Glycine  (cytosol)
   Genes: WP_016237577.1

8. 5-Oxoproline Amidohydrolase (ATP-Hydrolysing) (Ir) (OPAHir), EC 3.5.2.9
   5-oxoprolinate + ATP + 2 Water → ADP + L-glutamate + proton + hydrogenphosphate  (cytosol)
   Genes: WP_000105562.1 or A13I_RS20620
   MetaNetX MNXR33124

9. (5-Glutamyl)-peptide:amino-acid 5-glutamyltransferase (5GLUP5T1), EC 2.3.2.2
   L-3-Cyanoalanine + L-glutamate + proton ⇌ gamma-Glutamyl-beta-cyanoalanine + Water  (cytosol)
   Genes: A13I_RS17330
   MetaNetX MNXR74185

10. (5-Glutamyl)-peptide:amino-acid 5-glutamyltransferase (5GLUP5T2), EC 2.3.2.2
   L-3-Cyanoalanine + L-glutamate + 2 proton → gamma-Glutamyl-3-aminopropiononitrile + Carbon dioxide + Water  (cytosol)
   Genes: A13I_RS17330
   MetaNetX MNXR79647

11. Gamma-glutamyltransferase (GGTA), EC 2.3.2.2
   L-cysteinylglycine + L-glutamate → Reduced glutathione + Water  (cytosol)
   Genes: A13I_RS17330
   MetaNetX MNXR31648

12. trypanothione:hydroperoxide oxidoreductase (TPTHOR)
   N1,N8-Bis(glutathionyl)spermidine + Hydroperoxide ⇌ Water + ROH + Trypanothione disulfide  (cytosol)
   Genes: WP_001068682.1